Cardiolipin Biosynthesis CL(20:4(5Z,8Z,11Z,14Z)/16:1(9Z)/20:3(11Z,14Z,17Z)/18:4(6Z,9Z,12Z,15Z)) (SMP0236499)

Organism: Homo sapiens
Category: Metabolite Pathway / Metabolic

Description:
Cardiolipin (CL) is an important component of the inner mitochondrial membrane where it constitutes about 20% of the total lipid composition. It is essential for the optimal function of numerous enzymes that are involved in mitochondrial energy metabolism (Wikipedia). Cardiolipin biosynthesis occurs mainly in the mitochondria, but there also exists an alternative synthesis route for CDP-diacylglycerol that takes place in the endoplasmic reticulum. This second route may supplement this pathway. All membrane-localized enzymes are coloured dark green in the image. First, dihydroxyacetone phosphate (or glycerone phosphate) from glycolysis is used by the cytosolic enzyme glycerol-3-phosphate dehydrogenase [NAD(+)] to synthesize sn-glycerol 3-phosphate. Second, the mitochondrial outer membrane enzyme glycerol-3-phosphate acyltransferase esterifies an acyl-group to the sn-1 position of sn-glycerol 3-phosphate to form 1-acyl-sn-glycerol 3-phosphate (lysophosphatidic acid or LPA). Third, the enzyme 1-acyl-sn-glycerol-3-phosphate acyltransferase converts LPA into phosphatidic acid (PA or 1,2-diacyl-sn-glycerol 3-phosphate) by esterifying an acyl-group to the sn-2 position of the glycerol backbone. PA is then transferred to the inner mitochondrial membrane to continue cardiolipin synthesis. Fourth, magnesium-dependent phosphatidate cytidylyltransferase catalyzes the conversion of PA into CDP-diacylglycerol. Fifth, CDP-diacylglycerol--glycerol-3-phosphate 3-phosphatidyltransferase synthesizes phosphatidylglycerophosphate (PGP). Sixth, phosphatidylglycerophosphatase and protein-tyrosine phosphatase dephosphorylates PGP to form phosphatidylglycerol (PG). Last, cardiolipin synthase catalyzes the synthesis of cardiolipin by transferring a phosphatidyl group from a second CDP-diacylglycerol to PG. It requires a divalent metal cation cofactor.

Proteins:
Glycerol-3-phosphate dehydrogenase [NAD(+)], cytoplasmic (GPD1, P21695); 1-Acyl-sn-glycerol-3-phosphate acyltransferase epsilon (AGPAT5, Q9NUQ2); Phosphatidate cytidylyltransferase 2 (CDS2, O95674); CDP-diacylglycerol--glycerol-3-phosphate 3-phosphatidyltransferase, mitochondrial (PGS1, Q32NB8); Phosphatidylglycerophosphatase and protein-tyrosine phosphatase 1 (PTPMT1, Q8WUK0); Cardiolipin synthase (CRLS1, Q9UJA2); Glycerol-3-phosphate acyltransferase

Genes in the diagram:
GPAM

Metabolites:
Arachidonyl-CoA; CDP-DG(20:4(5Z,8Z,11Z,14Z)/16:1(9Z)); Coenzyme A; Cytidine monophosphate; Cytidine triphosphate; Dihydroxyacetone phosphate; Glycerol 3-phosphate; Hydrogen Ion; LysoPA(20:4(5Z,8Z,11Z,14Z)/0:0); NAD; NADH; PA(20:4(5Z,8Z,11Z,14Z)/16:1(9Z)); Palmitoleyl-CoA; PG(16:0/16:0); PGP(20:4(5Z,8Z,11Z,14Z)/16:1(9Z)); Phosphate; Pyrophosphate; Water

Reactions among these elements:
1. Dihydroxyacetone phosphate + NADH => Glycerol 3-phosphate + NAD; catalyst: Glycerol-3-phosphate dehydrogenase [NAD(+)], cytoplasmic (GPD1)
2. Arachidonyl-CoA + Glycerol 3-phosphate => Coenzyme A + LysoPA(20:4(5Z,8Z,11Z,14Z)/0:0); catalyst: Glycerol-3-phosphate acyltransferase (GPAM)
3. LysoPA(20:4(5Z,8Z,11Z,14Z)/0:0) + Palmitoleyl-CoA => PA(20:4(5Z,8Z,11Z,14Z)/16:1(9Z)) + Coenzyme A; catalyst: 1-Acyl-sn-glycerol-3-phosphate acyltransferase epsilon (AGPAT5)
4. Cytidine triphosphate + PA(20:4(5Z,8Z,11Z,14Z)/16:1(9Z)) => Pyrophosphate + CDP-DG(20:4(5Z,8Z,11Z,14Z)/16:1(9Z)); catalyst: Phosphatidate cytidylyltransferase 2 (CDS2)
5. CDP-DG(20:4(5Z,8Z,11Z,14Z)/16:1(9Z)) + Glycerol 3-phosphate => PGP(20:4(5Z,8Z,11Z,14Z)/16:1(9Z)) + Cytidine monophosphate; catalyst: CDP-diacylglycerol--glycerol-3-phosphate 3-phosphatidyltransferase, mitochondrial (PGS1)

References:
PMID 16678169, PMID 21173190, PMID 22409430, PMID 18238778, PMID 24549054, PMID 7772607, PMID 14702039, PMID 17974005